Model Exported from COBRA Toolbox (FLAGlab/MetaPeNTACore): linoleate biosynthesis I (plants)
Organism: an organism or community that the file does not name
3 reactions and 4 genes.
The model file names no subsystems; reactions are grouped by the subsystem or pathway that their identifiers have in BiGG, VMH, KEGG or MetaCyc, so a group may be only a fragment of its pathway.

reaction | equation | compartment | EC | gene rule | PMID
RXN-16036 | 2 H+ + oxygen + 2 a reduced ferredoxin [iron-sulfur] cluster + a [glycerolipid]-oleate → 2 H2O + a [glycerolipid]-linoleate + 2 an oxidized ferredoxin [iron-sulfur] cluster | cytosol | 1.14.19.23 | G_PHVUL.003G156600 [PHVUL.003G156600] | -
RXN-16045 | coenzyme A + a [glycerolipid]-linoleate → linoleoyl-CoA + a glycerolipid | cytosol | 2.3.1.23 | - | -
RXN-9669 | 2 H+ + oxygen + 2 a ferrocytochrome b5 + a [glycerolipid]-oleate → 2 H2O + a [glycerolipid]-linoleate + 2 a ferricytochrome b5 | cytosol | 1.14.19.22 | G_PHVUL.007G023400 [PHVUL.007G023400] or G_PHVUL.007G259500 [PHVUL.007G259500] or G_PHVUL.001G142100 [PHVUL.001G142100] | -

Genes: G_PHVUL.003G156600, G_PHVUL.007G023400, G_PHVUL.007G259500, G_PHVUL.001G142100